One subsystem of MAGs_co_5657 (ParkinsonLab/ChickenGIT_modeling), a genome-scale metabolic model of an organism or community that the file does not name: 7 reactions and 1 gene.

1. L-Aspartate:2-oxoglutarate aminotransferase, EC 2.6.1.1
   2-Oxoglutarate + L-Aspartate <=> L-Glutamate + Oxaloacetate  (cytosol)
   Genes: MAGs_co_5657_fna2_214237_215367
   KEGG R00355; MetaNetX MNXR96079

2. L-Phenylalanine:2-oxoglutarate aminotransferase, EC 2.6.1.1, 2.6.1.57, 2.6.1.27
   2-Oxoglutarate + L-Phenylalanine <=> L-Glutamate + Phenylpyruvate  (cytosol)
   Genes: MAGs_co_5657_fna2_214237_215367
   MetaNetX MNXR102631

3. L-Tyrosine:2-oxoglutarate aminotransferase, EC 2.6.1.1
   2-Oxoglutarate + L-Tyrosine <=> L-Glutamate + p-hydroxyphenylpyruvate  (cytosol)
   Genes: MAGs_co_5657_fna2_214237_215367
   KEGG R00734; MetaNetX MNXR105000

4. L-Cysteine:2-oxoglutarate aminotransferase, EC 2.6.1.1
   2-Oxoglutarate + L-Cysteine <=> L-Glutamate + Mercaptopyruvate  (cytosol)
   Genes: MAGs_co_5657_fna2_214237_215367
   KEGG R00895, R00896; MetaNetX MNXR96990

5. L-Cysteate:2-oxoglutarate aminotransferase, EC 2.6.1.1
   2-Oxoglutarate + L-Cysteate <=> L-Glutamate + 3-Sulfopyruvate  (cytosol)
   Genes: MAGs_co_5657_fna2_214237_215367
   KEGG R02433; MetaNetX MNXR95161

6. 3-Sulfino-L-alanine:2-oxoglutarate aminotransferase, EC 2.6.1.1
   2-Oxoglutarate + 3-Sulfinoalanine <=> L-Glutamate + 3-Sulfinopyruvate  (cytosol)
   Genes: MAGs_co_5657_fna2_214237_215367
   KEGG R02619; MetaNetX MNXR107620

7. L-erythro-4-Hydroxyglutamate:2-oxoglutarate aminotransferase, EC 2.6.1.1
   2-Oxoglutarate + (2S,4R)-2-amino-4-hydroxypentanedioate <=> L-Glutamate + (2R)-2-hydroxy-4-oxopentanedioate  (cytosol)
   Genes: MAGs_co_5657_fna2_214237_215367

Subsystem: L-glutamate degradation II